lactose and galactose degradation I in an organism or community that the file does not name
Subsystem of GCA_036503815.1 (dienerlab/2026_strain_course), a genome-scale metabolic model of an organism or community that the file does not name. It holds 4 reactions and 9 genes.

1. ATP:D-tagatose-6-phosphate 1-phosphotransferase (rxn02314_c0), EC 2.7.1.11
   ATP + D-Tagatose 6-phosphate → H+ + ADP + D-Tagatose 1,6-biphosphate  (cytosol)
   Genes: AP027764_1_2153 or AP027764_1_4341

2. D-tagatose 1,6-bisphosphate D-glyceraldehyde-3-phosphate-lyase (glycerone-phosphate-forming) (rxn00787_c0), EC 4.1.2.40
   D-Tagatose 1,6-biphosphate ⇌ Glycerone-phosphate + Glyceraldehyde3-phosphate  (cytosol)
   Genes: (AP027764_1_1707 or AP027764_1_507 or AP027764_1_626) and (AP027764_1_1708 or AP027764_1_633)

3. Lactose 6-phosphate 6-phosphogalactohydrolase (rxn02332_c0), EC 3.2.1.85
   H2O + Lactose-6-phosphate → beta-D-Glucose + 6-Phospho-D-galactose  (cytosol)
   Genes: AP027764_1_1075 or AP027764_1_866

4. 6-phospho-beta-galactosidase (rxn10852_c0), EC 3.2.1.85
   H2O + Lactose-6-phosphate → D-Glucose + 6-Phospho-D-galactose  (cytosol)
   Genes: AP027764_1_1075 or AP027764_1_866

Genes: AP027764_1_1707, AP027764_1_507, AP027764_1_626, AP027764_1_1708, AP027764_1_633, AP027764_1_2153, AP027764_1_4341, AP027764_1_1075, AP027764_1_866